Organism: Bos taurus
Category: Metabolite Pathway / Metabolic
Propagated by homology from SMP0021388

Description
A triglyceride (TG, triacylglycerol, TAG, or triacylglyceride) is an ester derived from glycerol and three fatty acids. Triglycerides are the main constituents of body fat in humans and other animals, as well as vegetable fat. They are also present in the blood to enable the bidirectional transference of adipose fat and blood glucose from the liver, and are a major component of human skin oils (Wikipedia). De novo biosynthesis of triglycerides is also known as the phosphatidic acid pathway, and it is mainly associated with the liver and adipose tissue. All membrane-localized enzymes are coloured dark green in the image. First, dihydroxyacetone phosphate (or glycerone phosphate) from glycolysis is used by the cytosolic enzyme glycerol-3-phosphate dehydrogenase [NAD(+)] to synthesize sn-glycerol 3-phosphate. Second, the mitochondrial outer membrane enzyme glycerol-3-phosphate acyltransferase esterifies an acyl-group to the sn-1 position of sn-glycerol 3-phosphate to form 1-acyl-sn-glycerol 3-phosphate (lysophosphatidic acid or LPA). The next three steps are localized to the endoplasmic reticulum membrane. The enzyme 1-acyl-sn-glycerol-3-phosphate acyltransferase converts LPA into phosphatidic acid (1,2-diacyl-sn-glycerol 3-phosphate) by esterifying an acyl-group to the sn-2 position of the glycerol backbone. Next, magnesium-dependent phosphatidate phosphatase catalyzes the conversion of phosphatidic acid into diacylglycerol. Last, the enzyme diacylglycerol O-acyltransferase synthesizes triacylglycerol from diacylglycerol and a fatty acyl-CoA.

Steps
1. NADH + Dihydroxyacetone phosphate + Hydrogen Ion => NAD + Glycerol 3-phosphate; catalysed by Glycerol-3-phosphate dehydrogenase [NAD(+)], cytoplasmic (GPD1)
2. Palmitoleyl-CoA + Glycerol 3-phosphate => Coenzyme A + LPA(16:1(9Z)/0:0); catalysed by Dihydroxyacetone phosphate acyltransferase (GNPAT)
3. Transport: LPA(16:1(9Z)/0:0) [Mitochondrial Outer Membrane] => LPA(16:1(9Z)/0:0) [Endoplasmic Reticulum Membrane]
4. LPA(16:1(9Z)/0:0) + Meadoyl-CoA => Coenzyme A + PA(16:1(9Z)/20:3(5Z,8Z,11Z)); catalysed by 1-acyl-sn-glycerol-3-phosphate acyltransferase alpha (AGPAT1)
5. Water + PA(16:1(9Z)/20:3(5Z,8Z,11Z)) => Phosphate + DG(16:1(9Z)/20:3(5Z,8Z,11Z)/0:0); catalysed by Lipin 1 (LPIN1)
6. Meadoyl-CoA + DG(16:1(9Z)/20:3(5Z,8Z,11Z)/0:0) => Coenzyme A + TG(16:1(9Z)/20:3(5Z,8Z,11Z)/20:3(5Z,8Z,11Z)); catalysed by Diacylglycerol O-acyltransferase 1 (DGAT1)

Linked pathways
Glycolysis via Dihydroxyacetone phosphate

Proteins
Glycerol-3-phosphate dehydrogenase [NAD(+)], cytoplasmic (GPD1, Q5EA88); Dihydroxyacetone phosphate acyltransferase (GNPAT, A4IF87); Lipin 1 (LPIN1, E1BPE8); Diacylglycerol O-acyltransferase 1 (DGAT1, Q8MK44); 1-acyl-sn-glycerol-3-phosphate acyltransferase alpha (AGPAT1, Q95JH2)

Metabolites
Coenzyme A; DG(16:1(9Z)/20:3(5Z,8Z,11Z)/0:0); Dihydroxyacetone phosphate; Glycerol 3-phosphate; Hydrogen Ion; LPA(16:1(9Z)/0:0); Meadoyl-CoA; NAD; NADH; PA(16:1(9Z)/20:3(5Z,8Z,11Z)); Palmitoleyl-CoA; Phosphate; TG(16:1(9Z)/20:3(5Z,8Z,11Z)/20:3(5Z,8Z,11Z)); Water

References
PMID 8944226, PMID 16305752, PMID 11860120, PMID 19393038, PMID 11827942, PMID 12077321

Pathway: De Novo Triacylglycerol Biosynthesis TG(16:1(9Z)/20:3(5Z,8Z,11Z)/20:3(5Z,8Z,11Z)) (SMP0074442, PW075458)